Path2Models BMID000000141231: Pentose and glucuronate interconversions
Organism: Bifidobacterium dentium (strain ATCC 27534 / DSM 20436 / JCM 1195 / Bd1)
14 reactions and 17 genes.
The model assigns no subsystems; reactions are grouped by the KEGG pathway of their KEGG reaction, so a group may be only a fragment of its pathway. Arrows are two-way because the pipeline did not curate directions.

1. D-Ribulose-5-phosphate 3-epimerase (MNXR4653_i), EC 5.1.3.1
   D-xylulose 5-phosphate(2-) <=> D-ribulose 5-phosphate(2-)  (intracellular)
   Genes: BDP_1189 or MetaCyc_GH09_1162_MONOMER or MetaCyc_GH09_1732_MONOMER

2. beta-D-glucuronoside glucuronosohydrolase (MNXR59258_i), EC 3.2.1.31
   acceptor beta-D-glucuronoside + H2O <=> D-glucopyranuronate + a primary alcohol  (intracellular)
   Genes: BDP_2112

3. L-Arabinose aldose-ketose-isomerase (MNXR765_i), EC 5.3.1.4
   L-arabinopyranose <=> L-Ribulose  (intracellular)
   Genes: BDP_1922

4. L-ribulose-5-phosphate 4-epimerase (MNXR4588_i), EC 5.1.3.4
   D-xylulose 5-phosphate(2-) <=> L-ribulose 5-phosphate(2-)  (intracellular)
   Genes: BDP_1923 or MetaCyc_GH09_1856_MONOMER

5. ATP:D-xylulose 5-phosphotransferase (MNXR35620_i), EC 2.7.1.17
   H(+) + D-xylulose 5-phosphate(2-) + ADP <=> ATP + D-Xylulose  (intracellular)
   Genes: BDP_0575

6. D-xylose aldose-ketose-isomerase (MNXR32596_i), EC 5.3.1.5
   D-xylose <=> D-Xylulose  (intracellular)
   Genes: BDP_0561

7. UTP:alpha-D-glucose-1-phosphate uridylyltransferase (MNXR37123_i), EC 2.7.7.9
   H(+) + diphosphate(3-) + UDP-D-glucose(2-) <=> H(+) + UTP (3-) + alpha-D-glucose 1-phosphate(2-)  (intracellular)
   Genes: BDP_1163 or MetaCyc_GH09_1136_MONOMER

8. L-Arabitol:NADP+ 1-oxidoreductase (MNXR757_i), EC 1.1.1.21
   H(+) + L-arabinopyranose + NADPH <=> NADP(+) + L-arabinitol  (intracellular)
   Genes: MetaCyc_GH09_1627_MONOMER

9. 2,5-dioxopentanoate:NADP+ 5-oxidoreductase (MNXR5727_i), EC 1.2.1.-, 1.2.1.26, 1.2.1.3
   H2O + NADP(+) + 2,5-dioxopentanoate <=> 2 H(+) + 2-oxoglutarate + NADPH  (intracellular)
   Genes: MetaCyc_GH09_2053_MONOMER

10. 3-dehydro-L-gulonate-6-phosphate carboxy-lyase (MNXR3177_i), EC 4.1.1.85
   H(+) + 3-dehydro-L-gulonate 6-phosphate <=> L-xylulose 5-phosphate(2-) + CO(2)  (intracellular)
   Genes: MetaCyc_GH09_13_MONOMER

11. R09186 (MNXR18668_i), EC 4.2.1.-
   H2O + 2,5-dioxopentanoate <=> 2-dehydro-3-deoxy-D-arabinonate  (intracellular)
   Genes: MetaCyc_GH09_1927_MONOMER

12. UDP-glucose:NAD+ 6-oxidoreductase (MNXR24865_i), EC 1.1.1.22
   H2O + UDP-D-glucose(2-) + 2 NAD(+) <=> 3 H(+) + 2 NADH(2-) + UDP-alpha-D-glucuronate(3-)  (intracellular)
   Genes: BDP_2033

13. 2-Dehydro-3-deoxy-D-gluconate:NAD+ 5-oxidoreductase (MNXR6834_i), EC 1.1.1.125, 1.1.1.127
   H(+) + NADH(2-) + 3-deoxy-D-glycero-hexo-2,5-diulosonate <=> 2-dehydro-3-deoxy-D-gluconate + NAD(+)  (intracellular)
   Genes: BDP_1687

14. D-mannonate hydro-lyase (MNXR3617_i), EC 4.2.1.8
   H2O + 2-dehydro-3-deoxy-D-gluconate <=> D-mannonate  (intracellular)

Genes: BDP_1189, MetaCyc_GH09_1162_MONOMER, MetaCyc_GH09_1732_MONOMER, BDP_2112, BDP_1922, BDP_1923, MetaCyc_GH09_1856_MONOMER, BDP_0575, BDP_0561, BDP_1163, MetaCyc_GH09_1136_MONOMER, BDP_2033, BDP_1687, MetaCyc_GH09_1627_MONOMER, MetaCyc_GH09_13_MONOMER, MetaCyc_GH09_2053_MONOMER, MetaCyc_GH09_1927_MONOMER